One subsystem of AGORA2 Enterococcus faecium HM1071, a genome-scale metabolic model of Enterococcus faecium HM1071, version 2.01: 22 reactions and 16 genes.

- 2 ATP + L-glutamine + H2O + Bicarbonate => 2 ADP + Carbamoyl phosphate + L-glutamate + 2 H+ + phosphate in the cytosol. Carbamoyl-Phosphate Synthase (Glutamine-Hydrolysing) (EC 6.3.5.5), encoded by 1157447.3.1131_1.peg or 1157447.3.1132_4.peg.
- L-aspartate + Carbamoyl phosphate => N-Carbamoyl-L-aspartate + H+ + phosphate in the cytosol. aspartate carbamoyltransferase (EC 2.1.3.2), encoded by 1157447.3.1134_5.peg.
- (S)-dihydroorotate + H2O <=> N-Carbamoyl-L-aspartate + H+ in the cytosol. Dihydroorotase (EC 3.5.2.3), encoded by 1157447.3.1133_6.peg.
- ATP + L-glutamine + H2O + UTP => ADP + CTP + L-glutamate + 2 H+ + phosphate in the cytosol. CTP Synthase (Glutamine) (EC 6.3.4.2), encoded by 1157447.3.2531_19.peg.
- (S)-dihydroorotate + Fumarate => Orotate + Succinate in the cytosol. Fumarate dependent DHORD (EC 1.3.98.1), encoded by 1157447.3.1057_9.peg.
- Orotate + 5-Phospho-alpha-D-ribose 1-diphosphate => Orotidine 5-phosphate + Diphosphate in the cytosol. Orotidine-5-phosphate pyrophosphate phosphoribosyltransferase (EC 2.4.2.10), encoded by 1157447.3.1127_13.peg.
- H+ + Orotidine 5-phosphate => CO2 + UMP in the cytosol. Orotidine-5-Phosphate Decarboxylase (EC 4.1.1.23), encoded by 1157447.3.1128_14.peg.
- ATP + Uridine => ADP + H+ + UMP in the cytosol. Uridine Kinase (ATP:Uridine) (EC 2.7.1.213, 2.7.1.48), encoded by SIC_RS08740.
- Cytidine + dCTP => CMP + dCDP + H+ in the cytosol. cytidine kinase (dCTP:Cytidine) (EC 2.7.1.48), encoded by SIC_RS08740.
- Cytidine + dUTP => CMP + dUDP + H+ in the cytosol. cytidine kinase (dUTP:Cytidine) (EC 2.7.1.48), encoded by SIC_RS08740.
- Cytidine + dATP => CMP + dADP + H+ in the cytosol. cytidine kinase (dATP:Cytidine) (EC 2.7.1.48), encoded by SIC_RS08740.
- Cytidine + dGTP => CMP + dGDP + H+ in the cytosol. cytidine kinase (dGTP:Cytidine) (EC 2.7.1.48), encoded by SIC_RS08740.
- Cytidine + dTTP => CMP + dTDP + H+ in the cytosol. cytidine kinase (dTTP:Cytidine) (EC 2.7.1.48), encoded by SIC_RS08740.
- GTP + Uridine => GDP + H+ + UMP in the cytosol. uridine kinase (GTP:Uridine) (EC 2.7.1.48), encoded by SIC_RS08740.
- ITP(3-) + Uridine => H+ + IDP(3-) + UMP in the cytosol. uridine kinase (ITP:Uridine) (EC 2.7.1.48), encoded by SIC_RS08740.
- Uridine + UTP => H+ + UDP + UMP in the cytosol. uridine kinase (UTP:Uridine) (EC 2.7.1.48), encoded by SIC_RS08740.
- dCTP + Uridine => dCDP + H+ + UMP in the cytosol. uridine kinase (dCTP:Uridine) (EC 2.7.1.48), encoded by SIC_RS08740.
- dUTP + Uridine => dUDP + H+ + UMP in the cytosol. uridine kinase (dUTP:Uridine) (EC 2.7.1.48), encoded by SIC_RS08740.
- dATP + Uridine => dADP + H+ + UMP in the cytosol. uridine kinase (dATP:Uridine) (EC 2.7.1.48), encoded by SIC_RS08740.
- dGTP + Uridine => dGDP + H+ + UMP in the cytosol. uridine kinase (dGTP:Uridine) (EC 2.7.1.48), encoded by SIC_RS08740.
- dTTP + Uridine => dTDP + H+ + UMP in the cytosol. uridine kinase (dTTP:Uridine) (EC 2.7.1.48), encoded by SIC_RS08740.
- alpha-D-Ribose 5-phosphate + uracil <=> H2O + Pseudouridine 5-phosphate in the cytosol. yUMP synthetase (EC 4.2.1.70), encoded by (SIC_RS12035 and (SIC_RS16730 or SIC_RS08335)) or unknown genes and SIC_RS06035 and SIC_RS04820 and unknown gene and (SIC_RS08730 or SIC_RS10445)).

Genes: 1157447.3.1134_5.peg, 1157447.3.1131_1.peg, 1157447.3.1132_4.peg, 1157447.3.2531_19.peg, 1157447.3.1057_9.peg, 1157447.3.1133_6.peg, 1157447.3.1128_14.peg, 1157447.3.1127_13.peg, SIC_RS08740, SIC_RS12035, SIC_RS16730, SIC_RS08335, SIC_RS06035, SIC_RS04820, SIC_RS08730, SIC_RS10445

Subsystem: Pyrimidine synthesis